Fatty acid activation (endoplasmic reticular) in Homo sapiens
Subsystem of blankName (saracardoso/Metabolic_Models), a genome-scale metabolic model of Homo sapiens. It holds 55 reactions and 11 genes.

reaction | equation | compartment | EC | gene rule | PMID
MAR02942 | AMP + lauroyl-CoA + PPi ⇌ ATP + CoA + lauric acid | endoplasmic reticulum | 6.2.1.3 | ACSL4 or ACSBG1 or ACSL3 or ACSBG2 or SLC27A2 or ACSL1 or ACSL6 or ACSL5 or MEIKIN | -
MAR02943 | AMP + PPi + tridecanoyl-CoA ⇌ ATP + CoA + tridecylic acid | endoplasmic reticulum | 6.2.1.3 | ACSL4 or ACSBG1 or ACSL3 or ACSBG2 or SLC27A2 or ACSL1 or ACSL6 or ACSL5 or MEIKIN | -
MAR02944 | AMP + myristoyl-CoA + PPi ⇌ ATP + CoA + myristic acid | endoplasmic reticulum | 6.2.1.3 | ACSL4 or ACSBG1 or ACSL3 or ACSBG2 or SLC27A2 or ACSL1 or ACSL6 or ACSL5 or MEIKIN | -
MAR02945 | 5-tetradecenoyl-CoA + AMP + PPi ⇌ ATP + CoA + physeteric acid | endoplasmic reticulum | 6.2.1.3 | ACSL4 or ACSBG1 or ACSL3 or ACSBG2 or SLC27A2 or ACSL1 or ACSL6 or ACSL5 or MEIKIN | -
MAR02946 | (9E)-tetradecenoic acid + ATP + CoA ⇌ (9E)-tetradecenoyl-CoA + AMP + PPi | endoplasmic reticulum | 6.2.1.3 | ACSL4 or ACSBG1 or ACSL3 or ACSBG2 or SLC27A2 or ACSL1 or ACSL6 or ACSL5 or MEIKIN | -
MAR02947 | (7Z)-tetradecenoic acid + ATP + CoA ⇌ (7Z)-tetradecenoyl-CoA + AMP + PPi | endoplasmic reticulum | 6.2.1.3 | ACSL4 or ACSBG1 or ACSL3 or ACSBG2 or SLC27A2 or ACSL1 or ACSL6 or ACSL5 or MEIKIN | -
MAR02948 | AMP + pentadecanoyl-CoA + PPi ⇌ ATP + CoA + pentadecylic acid | endoplasmic reticulum | 6.2.1.3 | ACSL4 or ACSBG1 or ACSL3 or ACSBG2 or SLC27A2 or ACSL1 or ACSL6 or ACSL5 or MEIKIN | -
MAR02949 | AMP + palmitoyl-CoA + PPi → ATP + CoA + palmitate | endoplasmic reticulum | 6.2.1.3 | ACSL4 or ACSBG1 or ACSL3 or ACSBG2 or SLC27A2 or ACSL1 or ACSL6 or ACSL5 or MEIKIN | 8584017, 10548543, 17379924, 17681178, 10548543 Closed in the default model.
MAR02951 | 7-hexadecenoyl-CoA + AMP + PPi ⇌ 7-palmitoleic acid + ATP + CoA | endoplasmic reticulum | 6.2.1.3 | ACSL4 or ACSBG1 or ACSL3 or ACSBG2 or SLC27A2 or ACSL1 or ACSL6 or ACSL5 or MEIKIN | -
MAR02952 | AMP + palmitoleoyl-CoA + PPi → ATP + CoA + palmitolate | endoplasmic reticulum | 6.2.1.3 | ACSL4 or ACSBG1 or ACSL3 or ACSBG2 or SLC27A2 or ACSL1 or ACSL6 or ACSL5 or MEIKIN | 8584017, 9784915, 10479480 Closed in the default model.
MAR02954 | AMP + heptadecanoyl-CoA + PPi ⇌ ATP + CoA + margaric acid | endoplasmic reticulum | 6.2.1.3 | ACSL4 or ACSBG1 or ACSL3 or ACSBG2 or SLC27A2 or ACSL1 or ACSL6 or ACSL5 or MEIKIN | -
MAR02955 | (10Z)-heptadecenoic acid + ATP + CoA ⇌ (10Z)-heptadecenoyl-CoA + AMP + PPi | endoplasmic reticulum | 6.2.1.3 | ACSL4 or ACSBG1 or ACSL3 or ACSBG2 or SLC27A2 or ACSL1 or ACSL6 or ACSL5 or MEIKIN | -
MAR02956 | 9-heptadecenoyl-CoA + AMP + PPi ⇌ 9-heptadecylenic acid + ATP + CoA | endoplasmic reticulum | 6.2.1.3 | ACSL4 or ACSBG1 or ACSL3 or ACSBG2 or SLC27A2 or ACSL1 or ACSL6 or ACSL5 or MEIKIN | -
MAR02957 | AMP + PPi + stearoyl-CoA ⇌ ATP + CoA + stearate | endoplasmic reticulum | 6.2.1.3 | ACSL4 or ACSBG1 or ACOT2 or ACSL3 or ACSBG2 or SLC27A2 or ACSL1 or ACSL6 or ACOT4 or ACSL5 or MEIKIN | 8584017
MAR02959 | ATP + CoA + oleate → AMP + oleoyl-CoA + PPi | endoplasmic reticulum | 6.2.1.3 | ACSL4 or ACSBG1 or ACSL3 or ACSBG2 or SLC27A2 or ACSL1 or ACSL6 or ACSL5 or MEIKIN | 8584017
MAR02961 | (9E)-octadecenoyl-CoA + AMP + PPi ⇌ ATP + CoA + elaidate | endoplasmic reticulum | 6.2.1.3 | ACSL4 or ACSBG1 or ACSL3 or ACSBG2 or SLC27A2 or ACSL1 or ACSL6 or ACSL5 or MEIKIN | -
MAR02962 | (13Z)-octadecenoic acid + ATP + CoA ⇌ (13Z)-octadecenoyl-CoA + AMP + PPi | endoplasmic reticulum | 6.2.1.3 | ACSL4 or ACSBG1 or ACSL3 or ACSBG2 or SLC27A2 or ACSL1 or ACSL6 or ACSL5 or MEIKIN | -
MAR02963 | AMP + cis-vaccenoyl-CoA + PPi ⇌ ATP + cis-vaccenic acid + CoA | endoplasmic reticulum | 6.2.1.3 | ACSL4 or ACSBG1 or ACSL3 or ACSBG2 or SLC27A2 or ACSL1 or ACSL6 or ACSL5 or MEIKIN | -
MAR02964 | (6Z,9Z)-octadecadienoic acid + ATP + CoA ⇌ (6Z,9Z)-octadecadienoyl-CoA + AMP + PPi | endoplasmic reticulum | 6.2.1.3 | ACSL4 or ACSBG1 or ACSL3 or ACSBG2 or SLC27A2 or ACSL1 or ACSL6 or ACSL5 or MEIKIN | -
MAR02965 | AMP + nonadecanoyl-CoA + PPi ⇌ ATP + CoA + nonadecylic acid | endoplasmic reticulum | 6.2.1.3 | ACSL4 or ACSBG1 or ACSL3 or ACSBG2 or SLC27A2 or ACSL1 or ACSL6 or ACSL5 or MEIKIN | -
MAR02966 | AMP + eicosanoyl-CoA + PPi ⇌ ATP + CoA + eicosanoate | endoplasmic reticulum | 6.2.1.3 | ACSL4 or ACSBG1 or ACSL3 or ACSBG2 or SLC27A2 or ACSL1 or ACSL6 or ACSL5 or MEIKIN | -
MAR02967 | (11Z)-eicosenoyl-CoA + AMP + PPi ⇌ ATP + cis-gondoic acid + CoA | endoplasmic reticulum | 6.2.1.3 | ACSL4 or ACSBG1 or ACSL3 or ACSBG2 or SLC27A2 or ACSL1 or ACSL6 or ACSL5 or MEIKIN | -
MAR02968 | (13Z)-eicosenoic acid + ATP + CoA ⇌ (13Z)-eicosenoyl-CoA + AMP + PPi | endoplasmic reticulum | 6.2.1.3 | ACSL4 or ACSBG1 or ACSL3 or ACSBG2 or SLC27A2 or ACSL1 or ACSL6 or ACSL5 or MEIKIN | -
MAR02969 | 9-eicosenoic acid + ATP + CoA ⇌ 9-eicosenoyl-CoA + AMP + PPi | endoplasmic reticulum | 6.2.1.3 | ACSL4 or ACSBG1 or ACSL3 or ACSBG2 or SLC27A2 or ACSL1 or ACSL6 or ACSL5 or MEIKIN | -
MAR02970 | (8Z,11Z)-eicosadienoyl-CoA + AMP + PPi ⇌ 8,11-eicosadienoic acid + ATP + CoA | endoplasmic reticulum | 6.2.1.3 | ACSL4 or ACSBG1 or ACSL3 or ACSBG2 or SLC27A2 or ACSL1 or ACSL6 or ACSL5 or MEIKIN | -
MAR02971 | (5Z,8Z,11Z)-eicosatrienoyl-CoA + AMP + PPi ⇌ ATP + CoA + mead acid | endoplasmic reticulum | 6.2.1.3 | ACSL4 or ACSBG1 or ACSL3 or ACSBG2 or SLC27A2 or ACSL1 or ACSL6 or ACSL5 or MEIKIN | -
MAR02972 | AMP + heneicosanoyl-CoA + PPi ⇌ ATP + CoA + henicosanoic acid | endoplasmic reticulum | 6.2.1.3 | ACSL4 or ACSBG1 or ACSL3 or ACSBG2 or SLC27A2 or ACSL1 or ACSL6 or ACSL5 or MEIKIN | -
MAR02973 | AMP + docosanoyl-CoA + PPi → ATP + behenic acid + CoA | endoplasmic reticulum | 6.2.1.3 | ACSL4 or ACSBG1 or ACSL3 or ACSBG2 or SLC27A2 or ACSL1 or ACSL6 or ACSL5 or MEIKIN | - Closed in the default model.
MAR02974 | (13Z)-docosenoyl-CoA + AMP + PPi ⇌ ATP + cis-erucic acid + CoA | endoplasmic reticulum | 6.2.1.3 | ACSL4 or ACSBG1 or ACSL3 or ACSBG2 or SLC27A2 or ACSL1 or ACSL6 or ACSL5 or MEIKIN | -
MAR02975 | (11Z)-docosenoyl-CoA + AMP + PPi ⇌ ATP + cis-cetoleic acid + CoA | endoplasmic reticulum | 6.2.1.3 | ACSL4 or ACSBG1 or ACSL3 or ACSBG2 or SLC27A2 or ACSL1 or ACSL6 or ACSL5 or MEIKIN | -
MAR02976 | AMP + PPi + tricosanoyl-CoA ⇌ ATP + CoA + tricosanoic acid | endoplasmic reticulum | 6.2.1.3 | ACSL4 or ACSBG1 or ACSL3 or ACSBG2 or SLC27A2 or ACSL1 or ACSL6 or ACSL5 or MEIKIN | -
MAR02977 | AMP + PPi + tetracosanoyl-CoA ⇌ ATP + CoA + lignocerate | endoplasmic reticulum | 6.2.1.3 | ACSL4 or ACSBG1 or ACSL3 or ACSBG2 or SLC27A2 or ACSL1 or ACSL6 or ACSL5 or MEIKIN | -
MAR02978 | (15Z)-tetracosenoyl-CoA + AMP + PPi ⇌ ATP + CoA + nervonic acid | endoplasmic reticulum | 6.2.1.3 | ACSL4 or ACSBG1 or ACSL3 or ACSBG2 or SLC27A2 or ACSL1 or ACSL6 or ACSL5 or MEIKIN | -
MAR02979 | AMP + hexacosanoyl-CoA + PPi ⇌ ATP + cerotic acid + CoA | endoplasmic reticulum | 6.2.1.3 | ACSL4 or ACSBG1 or ACSL3 or ACSBG2 or SLC27A2 or ACSL1 or ACSL6 or ACSL5 or MEIKIN | -
MAR02980 | AMP + hexacosenoyl-CoA + PPi ⇌ ATP + CoA + ximenic acid | endoplasmic reticulum | 6.2.1.3 | ACSL4 or ACSBG1 or ACSL3 or ACSBG2 or SLC27A2 or ACSL1 or ACSL6 or ACSL5 or MEIKIN | -
MAR02981 | AMP + linolenoyl-CoA + PPi ⇌ ATP + CoA + linolenate | endoplasmic reticulum | 6.2.1.3 | ACSL4 or ACSBG1 or ACSL3 or ACSBG2 or SLC27A2 or ACSL1 or ACSL6 or ACSL5 or MEIKIN | -
MAR02982 | (6Z,9Z,12Z,15Z)-octadecatetraenoyl-CoA + AMP + PPi → ATP + CoA + stearidonic acid | endoplasmic reticulum | 6.2.1.3 | ACSL4 or ACSBG1 or ACSL3 or ACSBG2 or SLC27A2 or ACSL1 or ACSL6 or ACSL5 or MEIKIN | - Closed in the default model.
MAR02983 | (8Z,11Z,14Z,17Z)-eicosatetraenoyl-CoA + AMP + PPi ⇌ ATP + CoA + omega-3-arachidonic acid | endoplasmic reticulum | 6.2.1.3 | ACSL4 or ACSBG1 or ACSL3 or ACSBG2 or SLC27A2 or ACSL1 or ACSL6 or ACSL5 or MEIKIN | -
MAR02984 | (5Z,8Z,11Z,14Z,17Z)-eicosapentaenoyl-CoA + AMP + PPi → ATP + CoA + EPA | endoplasmic reticulum | 6.2.1.3 | ACSL4 or ACSBG1 or ACSL3 or ACSBG2 or SLC27A2 or ACSL1 or ACSL6 or ACSL5 or MEIKIN | 10479480, 9784915, 10479480, 9784915 Closed in the default model.
MAR02985 | (7Z,10Z,13Z,16Z,19Z)-docosapentaenoyl-CoA + AMP + PPi ⇌ ATP + CoA + DPA | endoplasmic reticulum | 6.2.1.3 | ACSL4 or ACSBG1 or ACSL3 or ACSBG2 or SLC27A2 or ACSL1 or ACSL6 or ACSL5 or MEIKIN | -
MAR02986 | (9Z,12Z,15Z,18Z,21Z)-TPA + ATP + CoA ⇌ (9Z,12Z,15Z,18Z,21Z)-tetracosapentaenoyl-CoA + AMP + PPi | endoplasmic reticulum | 6.2.1.3 | ACSL4 or ACSBG1 or ACSL3 or ACSBG2 or SLC27A2 or ACSL1 or ACSL6 or ACSL5 or MEIKIN | -
MAR02987 | (6Z,9Z,12Z,15Z,18Z,21Z)-THA + ATP + CoA ⇌ (6Z,9Z,12Z,15Z,18Z,21Z)-tetracosahexaenoyl-CoA + AMP + PPi | endoplasmic reticulum | 6.2.1.3 | ACSL4 or ACSBG1 or ACSL3 or ACSBG2 or SLC27A2 or ACSL1 or ACSL6 or ACSL5 or MEIKIN | 9784915, 9784915
MAR02988 | (4Z,7Z,10Z,13Z,16Z,19Z)-docosahexaenoyl-CoA + AMP + PPi ⇌ ATP + CoA + DHA | endoplasmic reticulum | 6.2.1.3 | ACSL4 or ACSBG1 or ACSL3 or ACSBG2 or SLC27A2 or ACSL1 or ACSL6 or ACSL5 or MEIKIN | -
MAR02989 | (11Z,14Z,17Z)-eicosatrienoic acid + ATP + CoA ⇌ (11Z,14Z,17Z)-eicosatrienoyl-CoA + AMP + PPi | endoplasmic reticulum | 6.2.1.3 | ACSL4 or ACSBG1 or ACSL3 or ACSBG2 or SLC27A2 or ACSL1 or ACSL6 or ACSL5 or MEIKIN | -
MAR02990 | 13,16,19-docosatrienoic acid + ATP + CoA ⇌ 13,16,19-docosatrienoyl-CoA + AMP + PPi | endoplasmic reticulum | 6.2.1.3 | ACSL4 or ACSBG1 or ACSL3 or ACSBG2 or SLC27A2 or ACSL1 or ACSL6 or ACSL5 or MEIKIN | -
MAR02991 | AMP + linoleoyl-CoA + PPi → ATP + CoA + linoleate | endoplasmic reticulum | 6.2.1.3 | ACSL4 or ACSBG1 or ACSL3 or ACSBG2 or SLC27A2 or ACSL1 or ACSL6 or ACSL5 or MEIKIN | 8584017 Closed in the default model.
MAR02992 | AMP + gamma-linolenoyl-CoA + PPi ⇌ ATP + CoA + gamma-linolenate | endoplasmic reticulum | 6.2.1.3 | ACSL4 or ACSBG1 or ACSL3 or ACSBG2 or SLC27A2 or ACSL1 or ACSL6 or ACSL5 or MEIKIN | 8584017
MAR02994 | AMP + dihomo-gamma-linolenoyl-CoA + PPi → ATP + CoA + dihomo-gamma-linolenate | endoplasmic reticulum | 6.2.1.3 | ACSL4 or ACSBG1 or ACSL3 or ACSBG2 or SLC27A2 or ACSL1 or ACSL6 or ACSL5 or MEIKIN | - Closed in the default model.
MAR02996 | AMP + arachidonyl-CoA + PPi → arachidonate + ATP + CoA | endoplasmic reticulum | 6.2.1.3 | ACSL4 or ACSBG1 or ACSL3 or ACSBG2 or SLC27A2 or ACSL1 or ACSL6 or ACSL5 or MEIKIN | 8584017, 12525535, 11889465 Closed in the default model.
MAR02998 | (7Z,10Z,13Z,16Z)-docosatetraenoyl-CoA + AMP + PPi ⇌ adrenic acid + ATP + CoA | endoplasmic reticulum | 6.2.1.3 | ACSL4 or ACSBG1 or ACSL3 or ACSBG2 or SLC27A2 or ACSL1 or ACSL6 or ACSL5 or MEIKIN | -
MAR02999 | (9Z,12Z,15Z,18Z)-TTA + ATP + CoA ⇌ (9Z,12Z,15Z,18Z)-tetracosatetraenoyl-CoA + AMP + PPi | endoplasmic reticulum | 6.2.1.3 | ACSL4 or ACSBG1 or ACSL3 or ACSBG2 or SLC27A2 or ACSL1 or ACSL6 or ACSL5 or MEIKIN | -
MAR03000 | (6Z,9Z,12Z,15Z,18Z)-TPA + ATP + CoA ⇌ (6Z,9Z,12Z,15Z,18Z)-tetracosapentaenoyl-CoA + AMP + PPi | endoplasmic reticulum | 6.2.1.3 | ACSL4 or ACSBG1 or ACSL3 or ACSBG2 or SLC27A2 or ACSL1 or ACSL6 or ACSL5 or MEIKIN | 10479480, 9784915, 10479480, 9784915
MAR03001 | (4Z,7Z,10Z,13Z,16Z)-DPA + ATP + CoA ⇌ (4Z,7Z,10Z,13Z,16Z)-docosapentaenoyl-CoA + AMP + PPi | endoplasmic reticulum | 6.2.1.3 | ACSL4 or ACSBG1 or ACSL3 or ACSBG2 or SLC27A2 or ACSL1 or ACSL6 or ACSL5 or MEIKIN | -
MAR03002 | (11Z,14Z)-eicosadienoic acid + ATP + CoA ⇌ (11Z,14Z)-eicosadienoyl-CoA + AMP + PPi | endoplasmic reticulum | 6.2.1.3 | ACSL4 or ACSBG1 or ACSL3 or ACSBG2 or SLC27A2 or ACSL1 or ACSL6 or ACSL5 or MEIKIN | -
MAR03003 | (13Z,16Z)-docosadienoic acid + ATP + CoA ⇌ (13Z,16Z)-docosadienoyl-CoA + AMP + PPi | endoplasmic reticulum | 6.2.1.3 | ACSL4 or ACSBG1 or ACSL3 or ACSBG2 or SLC27A2 or ACSL1 or ACSL6 or ACSL5 or MEIKIN | -

Genes: ACSL4, ACSBG1, ACSL3, ACSBG2, SLC27A2, ACSL1, ACSL6, ACSL5, MEIKIN, ACOT2, ACOT4